Results_151006_Anaerobic_0.25_iMM904_NADcorrected_1127_FTHFLm_Rintala_Anaerobic (tlawrence3/Tasmanian-Devil): Purine and Pyrimidine Biosynthesis
Organism: Saccharomyces cerevisiae S288C
20 reactions and 22 genes.
The model file names no subsystems; reactions are grouped by the subsystem or pathway that their identifiers have in BiGG, VMH, KEGG or MetaCyc, so a group may be only a fragment of its pathway.

- S 2 5 Amino 1 5 phospho D ribosyl imidazole 4 carboxamidosuccinate ⇌ 5 Amino 1 5 Phospho D ribosyl imidazole 4 carboxamide + Fumarate in the cytosol. Adenylosuccinate lyase (EC 4.3.2.2), encoded by ADE13 [YLR359W].
- 10_Formyltetrahydrofolate + 5 Amino 1 5 Phospho D ribosyl imidazole 4 carboxamide ⇌ 5 Formamido 1 5 phospho D ribosyl imidazole 4 carboxamide + 5 6 7 8 Tetrahydrofolate in the cytosol. Phosphoribosylaminoimidazolecarboxamide formyltransferase (EC 2.1.2.3), encoded by ADE16 [YLR028C] or ADE17 [YMR120C].
- H2O + IMP ⇌ 5 Formamido 1 5 phospho D ribosyl imidazole 4 carboxamide in the cytosol. IMP cyclohydrolase (EC 2.1.2.3, 3.5.4.10), encoded by ADE16 [YLR028C] or ADE17 [YMR120C].
- N6 1 2 Dicarboxyethyl AMP ⇌ AMP + Fumarate in the cytosol. Adenylsuccinate lyase (EC 4.3.2.2), encoded by ADE13 [YLR359W].
- S Dihydroorotate + Fumarate → Orotate + Succinate in the cytosol. Fumarate dependent DHORD (EC 1.3.98.1), encoded by URA1 [YKL216W].
- Orotidine 5 phosphate + Diphosphate ⇌ Orotate + 5 Phospho alpha D ribose 1 diphosphate in the cytosol. Orotate phosphoribosyltransferase (EC 2.4.2.10), encoded by URA5 [YML106W] or URA10 [YMR271C].
- L_Glutamine + H2O + 5 Phospho alpha D ribose 1 diphosphate → L_Glutamate + Diphosphate + 5 Phospho beta D ribosylamine in the cytosol. Glutamine phosphoribosyldiphosphate amidotransferase (EC 2.4.2.14), encoded by ADE4 [YMR300C].
- ATP + Glycine + 5 Phospho beta D ribosylamine ⇌ ADP + N1 5 Phospho D ribosyl glycinamide + H + Phosphate in the cytosol. Phosphoribosylglycinamide synthase (EC 6.3.4.13), encoded by ADE57 [YGL234W].
- L_Aspartate + GTP + IMP → N6 1 2 Dicarboxyethyl AMP + GDP + 2 H + Phosphate in the cytosol. Adenylosuccinate synthase (EC 6.3.4.4), encoded by ADE12 [YNL220W].
- L_Aspartate + Carbamoyl_phosphate → N Carbamoyl L aspartate + H + Phosphate in the cytosol. Aspartate carbamoyltransferase (EC 2.1.3.2), encoded by URA2 [YJL130C].
- S Dihydroorotate + H2O ⇌ N Carbamoyl L aspartate + H in the cytosol. Dihydroorotase (EC 3.5.2.3), encoded by URA4 [YLR420W] or URA2 [YJL130C].
- ATP + L_Glutamine + H2O + UTP → ADP + CTP + L_Glutamate + 2 H + Phosphate in the cytosol. CTP synthase (glutamine) (EC 6.3.4.2), encoded by URA7 [YBL039C] or URA8 [YJR103W].
- S Dihydroorotate [cytosol] + Ubiquinone_6 [mitochondrion] → Orotate [cytosol] + Ubiquinol_6 [mitochondrion]. Dihydoorotic acid  ubiquinone 6   irreversible (EC 1.3.3.1), encoded by URA1 [YKL216W].
- S Dihydroorotate + O2 → Hydrogen_peroxide + Orotate in the cytosol. Dihydoorotic acid dehydrogenase  irreversible (EC 1.3.99.11), encoded by URA1 [YKL216W].
- H2O + IMP + NAD+ → H + Nicotinamide adenine dinucleotide reduced + Xanthosine 5 phosphate in the cytosol. IMP dehydrogenase (EC 1.1.1.205), encoded by IMD2 [YHR216W] or IMD3 [YLR432W] or YAR075W or IMD4 [YML056C] or YAR073W.
- ATP + L_Glutamine + H2O + Xanthosine 5 phosphate → AMP + L_Glutamate + GMP + 2 H + Diphosphate in the cytosol. GMP synthase (EC 6.3.5.2), encoded by GUA1 [YMR217W].
- dATP + GMP ⇌ dADP + GDP in the cytosol. Guanylate kinase  GMPdATP (EC 2.7.4.8), encoded by GUK1 [YDR454C].
- H + Orotidine 5 phosphate → CO2 + UMP in the cytosol. Orotidine-5'-phosphate decarboxylase (EC 4.1.1.23), encoded by URA3 [YEL021W].
- ATP + N2 Formyl N1 5 phospho D ribosyl glycinamide + L_Glutamine + H2O → ADP + 2 Formamido N1 5 phospho D ribosyl acetamidine + L_Glutamate + H + Phosphate in the cytosol. Phosphoribosylformylglycinamidine synthase (EC 6.3.5.3), encoded by ADE6 [YGR061C].
- ATP + 2 Formamido N1 5 phospho D ribosyl acetamidine → ADP + 5 amino 1 5 phospho D ribosyl imidazole + 2 H + Phosphate in the cytosol. Phosphoribosylaminoimidazole synthase (EC 6.3.3.1), encoded by ADE57 [YGL234W].